One subsystem of AGORA2 Staphylococcus aureus M0489, a genome-scale metabolic model of Staphylococcus aureus M0489, version 2.01: 6 reactions and 7 genes.

reaction | equation | compartment | EC | gene rule | PMID
N-acetylglutamate synthase | Acetyl-CoA + L-glutamate → N-acetyl-L-glutamate(2-) + Coenzyme A + proton | cytosol | 2.3.1.1 | 1157034.3.182_19_1.peg or 1157034.3.182_19_1.peg | -
Acetylornithine deacetylase, reversible | N(2)-acetyl-L-ornithine + Water ⇌ Acetate + Ornithine | cytosol | 3.5.1.14, 3.5.1.16 | 1157034.3.184.peg or 1157034.3.937_8.peg | -
ornithine carbamoyltransferase | Carbamoyl phosphate + Ornithine ⇌ L-citrulline + proton + hydrogenphosphate | cytosol | 2.1.3.3 | 1157034.3.1148_21.peg or 1157034.3.2702_21.peg | -
N-acetyl-g-glutamyl-phosphate reductase | 2-acetamido-5-oxopentanoate + Nicotinamide adenine dinucleotide phosphate + hydrogenphosphate ⇌ N-acetyl-L-gamma-glutamyl phosphate(3-) + proton + Nicotinamide adenine dinucleotide phosphate - reduced | cytosol | 1.2.1.38 | 1157034.3.181.peg | -
Arginase | L-arginine + Water → Ornithine + Urea | cytosol | 3.5.3.1 | U1A_RS05190 | -
Spermidine Synthase | S-Adenosylmethioninamine + Putrescine → 5-Methylthioadenosine + proton + Spermidine | cytosol | 2.5.1.16 | - | -

Genes: 1157034.3.182_19_1.peg, 1157034.3.184.peg, 1157034.3.937_8.peg, 1157034.3.181.peg, U1A_RS05190, 1157034.3.1148_21.peg, 1157034.3.2702_21.peg

Subsystem: Urea cycle